One subsystem of Path2Models BMID000000140351, a genome-scale metabolic model of Rhodothermus marinus (strain ATCC 43812 / DSM 4252 / R-10): 2 reactions and 1 gene.
The model assigns no subsystems; reactions are grouped by the KEGG pathway of their KEGG reaction, so a group may be only a fragment of its pathway. Arrows are two-way because the pipeline did not curate directions.

1. (N-Acetylneuraminyl)-galactosylglucosylceramide N-acetylgalactosaminyltransferase, EC 2.4.1.165, 2.4.1.92
   H(+) + UDP + beta-D-GalNAc-(1->4)-[alpha-Neu5Ac-(2->3)]-beta-D-Gal-(1->4)-beta-D-Glc-(1<->1')-Cer <=> UDP-N-acetyl-alpha-D-galactosamine + alpha-N-acetylneuraminyl-(2->3)-alpha-D-galactosyl-(1->4)-beta-D-glucosyl-(1<->1)-ceramide  (intracellular)
   Genes: Rmar_2797

2. N-Acetyl-D-galactosaminyl-(N-acetylneuraminyl)-D-galactosyl-D- glucosylceramide N-acetylhexosaminohydrolase, EC 3.2.1.52
   H2O + beta-D-GalNAc-(1->4)-[alpha-Neu5Ac-(2->3)]-beta-D-Gal-(1->4)-beta-D-Glc-(1<->1')-Cer <=> N-acetyl-D-galactosamine + alpha-N-acetylneuraminyl-(2->3)-alpha-D-galactosyl-(1->4)-beta-D-glucosyl-(1<->1)-ceramide  (intracellular)
   Genes: Rmar_2797

Subsystem: Glycosphingolipid biosynthesis - ganglio series